GCF_000203855.3_ASM20385v3_genomic (zimmmermann-kogadeeva-group/GEMsembler): PWY-8328
Organism: an organism or community that the file does not name
3 reactions.

- ATP + CoA + Acetate → PPi + H+ + AMP + Acetyl-CoA in the cytosol. Acetate:CoA ligase (AMP-forming) (EC 6.2.1.1), no gene assigned.
- ATP + Acetate → PPi + Acetyl adenylate in the cytosol. ATP:acetate adenylyltransferase (EC 6.2.1.1), no gene assigned.
- CoA + Acetyl adenylate → H+ + AMP + Acetyl-CoA in the cytosol. acetyl adenylate:CoA acetyltransferase (EC 6.2.1.1), no gene assigned.